One subsystem of AGORA2 Escherichia coli FVEC1302, a genome-scale metabolic model of Escherichia coli FVEC1302, version 2.01: 17 reactions and 24 genes.

1. 5aizc decarboxylase, EC 4.1.1.21
   5-amino-1-(5-phospho-D-ribosyl)imidazole-4-carboxylate + proton -> 5-amino-1-(5-phospho-D-ribosyl)imidazole + Carbon dioxide  (cytosol)
   Genes: (ECFG_RS19135 and ECFG_RS19130) or ECFG_RS19135 or ECFG_RS19130

2. 5-Hydroxyisourate amidohydrolase
   5-Hydroxyisourate + Water <-> 5-Hydroxy-2-oxo-4-ureido-2,5-dihydro-1H-imidazole-5-carboxylate + proton  (cytosol)
   Genes: WP_000126528.1 or ECFG_RS16200

3. Adenosine Deaminase, EC 3.5.4.4
   Adenosine + Water + proton -> Inosine + Ammonium  (cytosol)
   Genes: WP_000567490.1 or ECFG_RS13120

4. Purine-Nucleoside Phosphorylase (Inosine), EC 2.4.2.1, 2.4.2.15
   Inosine + hydrogenphosphate <-> Hypoxanthine + alpha-D-Ribose 1-phosphate  (cytosol)
   Genes: ECFG_RS22390 or WP_000224877.1

5. Purine-Nucleoside Phosphorylase (Deoxyinosine), EC 2.4.2.1, 2.4.2.4
   Deoxyinosine + hydrogenphosphate <-> 2-Deoxy-D-ribose 1-phosphate + Hypoxanthine  (cytosol)
   Genes: ECFG_RS22390 or WP_000224877.1

6. Purine-Nucleoside Phosphorylase (Deoxyadenosine), EC 2.4.2.1
   2-deoxyadenosine + hydrogenphosphate <-> 2-Deoxy-D-ribose 1-phosphate + Adenine  (cytosol)
   Genes: ECFG_RS22390 or WP_000224877.1

7. Purine-Nucleoside Phosphorylase (Deoxyguanosine), EC 2.4.2.1, 2.4.2.4
   Deoxyguanosine + hydrogenphosphate <-> 2-Deoxy-D-ribose 1-phosphate + Guanine  (cytosol)
   Genes: ECFG_RS22390 or WP_000224877.1

8. Guanine Deaminase, EC 3.5.4.3
   Guanine + Water + proton -> Ammonium + Xanthine  (cytosol)
   Genes: (WP_001377034.1 or ECFG_RS06405) or (WP_000567490.1 or ECFG_RS13120)

9. Xanthine phosphoribosyltransferase, reversible, EC 2.4.2.22, 2.4.2.8
   Diphosphate + Xanthosine 5-phosphate <-> 5-Phospho-alpha-D-ribose 1-diphosphate + Xanthine  (cytosol)
   Genes: ECFG_RS21685 or ECFG_RS20400 or WP_001291990.1

10. Xanthine:NAD+ Oxidoreductase, EC 1.17.1.4
   Water + Nicotinamide adenine dinucleotide + Xanthine -> proton + Nicotinamide adenine dinucleotide - reduced + Urate  (cytosol)
   Genes: ECFG_RS20330 or (ECFG_RS06490 and ECFG_RS06485 and ECFG_RS06480)

11. Purine-Nucleoside Phosphorylase (Guanosine), EC 2.4.2.1, 2.4.2.15
   Guanosine + hydrogenphosphate <-> Guanine + alpha-D-Ribose 1-phosphate  (cytosol)
   Genes: ECFG_RS22390 or WP_000224877.1

12. Purine nucleoside:orthophosphate ribosyltransferase
   Nebularine + hydrogenphosphate <-> Purine + alpha-D-Ribose 1-phosphate  (cytosol)
   Genes: WP_000224877.1

13. adenosine hydrolase, EC 3.2.2.8
   Adenosine + Water -> Adenine + D-ribose  (cytosol)
   Genes: ECFG_RS22140 or ECFG_RS10330

14. allantoinase, EC 3.5.2.5
   Allantoin + Water -> allantoate + proton  (cytosol)
   Genes: ECFG_RS19185

15. 5-Nucleotidase (IMP), EC 3.1.3.5, 3.1.3.99
   Water + IMP -> Inosine + hydrogenphosphate  (cytosol)
   Genes: ECFG_RS00570 or ECFG_RS19345

16. ureidoglycolate dehydrogenase, EC 1.1.1.154
   Nicotinamide adenine dinucleotide + (-)-Ureidoglycolate -> proton + Nicotinamide adenine dinucleotide - reduced + Oxalureate  (cytosol)
   Genes: (ECFG_RS19160 or WP_000703947.1) or (ECFG_RS19160 or WP_000703947.1)

17. (S)-urdglyc[c]:nad[c]P+ oxidoreductase, EC 1.1.1.154
   Nicotinamide adenine dinucleotide phosphate + (-)-Ureidoglycolate <-> proton + Nicotinamide adenine dinucleotide phosphate - reduced + Oxalureate  (cytosol)
   Genes: (ECFG_RS19160 or WP_000703947.1) or (ECFG_RS19160 or WP_000703947.1)

Genes: ECFG_RS19135, ECFG_RS19130, WP_000126528.1, ECFG_RS16200, WP_000567490.1, ECFG_RS13120, ECFG_RS22140, ECFG_RS10330, ECFG_RS19185, WP_001377034.1, ECFG_RS06405, ECFG_RS00570, ECFG_RS19345, WP_000224877.1, ECFG_RS22390, ECFG_RS19160, WP_000703947.1, ECFG_RS21685, ECFG_RS20400, WP_001291990.1, ECFG_RS20330, ECFG_RS06490, ECFG_RS06485, ECFG_RS06480

Subsystem: Purine catabolism